Glycerophospholipid metabolism in Homo sapiens (part 2 of 2)
Subsystem of ecModel_batch (SysBioChalmers/EnzymeConstrained_humanModels), a genome-scale metabolic model of Homo sapiens. It holds 337 reactions and 76 genes.

181. (No7)
   1.4172e-07 prot_Q6ZNC8 [extracellular] + pmet_HMR_0591 [cytosol] => CoA [cytosol] + phosphatidate-LD-PS pool [cytosol]
   Genes: MBOAT1

182. (No8)
   1.4172e-07 prot_Q6UWP7 [extracellular] + pmet_HMR_0591 [cytosol] => CoA [cytosol] + phosphatidate-LD-PS pool [cytosol]
   Genes: LCLAT1

183. (No9)
   1.4172e-07 prot_Q99943 [extracellular] + pmet_HMR_0591 [cytosol] => CoA [cytosol] + phosphatidate-LD-PS pool [cytosol]
   Genes: AGPAT1

184. (arm)
   1-acylglycerol-3P-LD-PI pool + acyl-CoA-LD-PI pool => pmet_HMR_0592  (cytosol)
   Genes: ABHD5 or AGPAT4 or MBOAT2 or AGPAT5 or AGPAT3 or AGPAT2 or MBOAT1 or LCLAT1 or AGPAT1

185. (No1)
   1.4172e-07 prot_Q8WTS1 [extracellular] + pmet_HMR_0592 [cytosol] => CoA [cytosol] + phosphatidate-LD-PI pool [cytosol]
   Genes: ABHD5

186. (arm)
   H2O + phosphatidate-LD-PI pool => pmet_HMR_0600  (cytosol)
   Genes: PLPP1 or LPIN2 or PLPPR2 or LPIN3 or LPIN1 or PLPP2 or PLPP5 or PLPP3 or PLPP4

187. (No1)
   7.8468e-07 prot_O14494 [extracellular] + pmet_HMR_0600 [cytosol] => 1,2-diacylglycerol-LD-PI pool [cytosol] + Pi [cytosol]
   Genes: PLPP1

188. (No2)
   7.8468e-07 prot_Q92539 [extracellular] + pmet_HMR_0600 [cytosol] => 1,2-diacylglycerol-LD-PI pool [cytosol] + Pi [cytosol]
   Genes: LPIN2

189. (No3)
   7.8468e-07 prot_Q96GM1 [extracellular] + pmet_HMR_0600 [cytosol] => 1,2-diacylglycerol-LD-PI pool [cytosol] + Pi [cytosol]
   Genes: PLPPR2

190. (No4)
   7.8468e-07 prot_Q9BQK8 [extracellular] + pmet_HMR_0600 [cytosol] => 1,2-diacylglycerol-LD-PI pool [cytosol] + Pi [cytosol]
   Genes: LPIN3

191. (No5)
   7.8468e-07 prot_Q14693 [extracellular] + pmet_HMR_0600 [cytosol] => 1,2-diacylglycerol-LD-PI pool [cytosol] + Pi [cytosol]
   Genes: LPIN1

192. (No6)
   7.8468e-07 prot_O43688 [extracellular] + pmet_HMR_0600 [cytosol] => 1,2-diacylglycerol-LD-PI pool [cytosol] + Pi [cytosol]
   Genes: PLPP2

193. (No7)
   7.8468e-07 prot_Q8NEB5 [extracellular] + pmet_HMR_0600 [cytosol] => 1,2-diacylglycerol-LD-PI pool [cytosol] + Pi [cytosol]
   Genes: PLPP5

194. (No8)
   7.8468e-07 prot_O14495 [extracellular] + pmet_HMR_0600 [cytosol] => 1,2-diacylglycerol-LD-PI pool [cytosol] + Pi [cytosol]
   Genes: PLPP3

195. (No9)
   7.8468e-07 prot_Q5VZY2 [extracellular] + pmet_HMR_0600 [cytosol] => 1,2-diacylglycerol-LD-PI pool [cytosol] + Pi [cytosol]
   Genes: PLPP4

196. (reversible) (arm)
   CTP + phosphatidate-LD-PI pool => pmet_HMR_0607_REV  (cytosol)
   Genes: CDS2 or CDS1

197. (reversible) (No1)
   3.1141e-05 prot_O95674 [extracellular] + pmet_HMR_0607_REV [cytosol] => CDP-diacylglycerol-LD-PI pool [cytosol] + PPi [cytosol]
   Genes: CDS2

198. (arm)
   CDP-diacylglycerol-LD-PI pool + PPi => pmet_HMR_0607  (cytosol)
   Genes: CDS2 or CDS1

199. (No1)
   3.4722e-05 prot_O95674 [extracellular] + pmet_HMR_0607 [cytosol] => CTP [cytosol] + phosphatidate-LD-PI pool [cytosol]
   Genes: CDS2

200. (No2)
   3.4722e-05 prot_Q92903 [extracellular] + pmet_HMR_0607 [cytosol] => CTP [cytosol] + phosphatidate-LD-PI pool [cytosol]
   Genes: CDS1

201. (No1)
   CDP-diacylglycerol-LD-PI pool [cytosol] + inositol [cytosol] + 2.0425e-05 prot_O14735 [extracellular] => CMP [cytosol] + H+ [cytosol] + PI pool [cytosol]
   Genes: CDIPT

202. Formation of 1-Palmitoylglycerophosphoinositol by Phospholipase A2 (arm)
   H2O + PI pool => pmet_PAILPALM_HSPLA2  (cytosol)
   Genes: PLA2G12A or PLA2G6 or PLA2G4B

203. Formation of 1-Palmitoylglycerophosphoinositol by Phospholipase A2 (No1)
   1.3275e-08 prot_Q9BZM1 [extracellular] + pmet_PAILPALM_HSPLA2 [cytosol] => H+ [cytosol] + R Total 2 Position [cytosol] + 1-Palmitoylglycerophosphoinositol [cytosol]
   Genes: PLA2G12A

204. Formation of 1-Palmitoylglycerophosphoinositol by Phospholipase A2 (No2)
   1.3275e-08 prot_O60733 [extracellular] + pmet_PAILPALM_HSPLA2 [cytosol] => H+ [cytosol] + R Total 2 Position [cytosol] + 1-Palmitoylglycerophosphoinositol [cytosol]
   Genes: PLA2G6

205. Formation of 1-Palmitoylglycerophosphoinositol by Phospholipase A2 (No3)
   1.3275e-08 prot_P0C869 [extracellular] + pmet_PAILPALM_HSPLA2 [cytosol] => H+ [cytosol] + R Total 2 Position [cytosol] + 1-Palmitoylglycerophosphoinositol [cytosol]
   Genes: PLA2G4B

206. Formation of 1-Arachidonoylglycerophosphoinositol by Phospholipase A2 (arm)
   H2O + PI pool => pmet_PAILAR_HSPLA2  (cytosol)
   Genes: PLA2G12A or PLA2G6 or PLA2G4B

207. Formation of 1-Arachidonoylglycerophosphoinositol by Phospholipase A2 (No1)
   1.3275e-08 prot_Q9BZM1 [extracellular] + pmet_PAILAR_HSPLA2 [cytosol] => H+ [cytosol] + R Total 2 Position [cytosol] + 1-Arachidonoylglycerophosphoinositol [cytosol]
   Genes: PLA2G12A

208. Formation of 1-Arachidonoylglycerophosphoinositol by Phospholipase A2 (No2)
   1.3275e-08 prot_O60733 [extracellular] + pmet_PAILAR_HSPLA2 [cytosol] => H+ [cytosol] + R Total 2 Position [cytosol] + 1-Arachidonoylglycerophosphoinositol [cytosol]
   Genes: PLA2G6

209. Formation of 1-Arachidonoylglycerophosphoinositol by Phospholipase A2 (No3)
   1.3275e-08 prot_P0C869 [extracellular] + pmet_PAILAR_HSPLA2 [cytosol] => H+ [cytosol] + R Total 2 Position [cytosol] + 1-Arachidonoylglycerophosphoinositol [cytosol]
   Genes: PLA2G4B

210. (reversible) (No2)
   3.1141e-05 prot_Q92903 [extracellular] + pmet_HMR_0607_REV [cytosol] => CDP-diacylglycerol-LD-PI pool [cytosol] + PPi [cytosol]
   Genes: CDS1

211. (No2)
   1.4172e-07 prot_Q9NRZ5 [extracellular] + pmet_HMR_0592 [cytosol] => CoA [cytosol] + phosphatidate-LD-PI pool [cytosol]
   Genes: AGPAT4

212. (No3)
   1.4172e-07 prot_Q6ZWT7 [extracellular] + pmet_HMR_0592 [cytosol] => CoA [cytosol] + phosphatidate-LD-PI pool [cytosol]
   Genes: MBOAT2

213. (No4)
   1.4172e-07 prot_Q9NUQ2 [extracellular] + pmet_HMR_0592 [cytosol] => CoA [cytosol] + phosphatidate-LD-PI pool [cytosol]
   Genes: AGPAT5

214. (No5)
   1.4172e-07 prot_Q9NRZ7 [extracellular] + pmet_HMR_0592 [cytosol] => CoA [cytosol] + phosphatidate-LD-PI pool [cytosol]
   Genes: AGPAT3

215. (No6)
   1.4172e-07 prot_O15120 [extracellular] + pmet_HMR_0592 [cytosol] => CoA [cytosol] + phosphatidate-LD-PI pool [cytosol]
   Genes: AGPAT2

216. (No7)
   1.4172e-07 prot_Q6ZNC8 [extracellular] + pmet_HMR_0592 [cytosol] => CoA [cytosol] + phosphatidate-LD-PI pool [cytosol]
   Genes: MBOAT1

217. (No8)
   1.4172e-07 prot_Q6UWP7 [extracellular] + pmet_HMR_0592 [cytosol] => CoA [cytosol] + phosphatidate-LD-PI pool [cytosol]
   Genes: LCLAT1

218. (No9)
   1.4172e-07 prot_Q99943 [extracellular] + pmet_HMR_0592 [cytosol] => CoA [cytosol] + phosphatidate-LD-PI pool [cytosol]
   Genes: AGPAT1

219. (arm)
   1-acylglycerol-3P-LD-SM pool + acyl-CoA-LD-SM pool => pmet_HMR_0593  (cytosol)
   Genes: ABHD5 or AGPAT4 or MBOAT2 or AGPAT5 or AGPAT3 or AGPAT2 or MBOAT1 or LCLAT1 or AGPAT1

220. (No1)
   1.4172e-07 prot_Q8WTS1 [extracellular] + pmet_HMR_0593 [cytosol] => CoA [cytosol] + phosphatidate-LD-SM pool [cytosol]
   Genes: ABHD5

221. (arm)
   H2O + phosphatidate-LD-SM pool => pmet_HMR_0601  (cytosol)
   Genes: PLPP1 or LPIN2 or PLPPR2 or LPIN3 or LPIN1 or PLPP2 or PLPP5 or PLPP3 or PLPP4

222. (No1)
   7.8468e-07 prot_O14494 [extracellular] + pmet_HMR_0601 [cytosol] => 1,2-diacylglycerol-LD-SM pool [cytosol] + Pi [cytosol]
   Genes: PLPP1

223. (No2)
   7.8468e-07 prot_Q92539 [extracellular] + pmet_HMR_0601 [cytosol] => 1,2-diacylglycerol-LD-SM pool [cytosol] + Pi [cytosol]
   Genes: LPIN2

224. (No3)
   7.8468e-07 prot_Q96GM1 [extracellular] + pmet_HMR_0601 [cytosol] => 1,2-diacylglycerol-LD-SM pool [cytosol] + Pi [cytosol]
   Genes: PLPPR2

225. (No4)
   7.8468e-07 prot_Q9BQK8 [extracellular] + pmet_HMR_0601 [cytosol] => 1,2-diacylglycerol-LD-SM pool [cytosol] + Pi [cytosol]
   Genes: LPIN3

226. (No5)
   7.8468e-07 prot_Q14693 [extracellular] + pmet_HMR_0601 [cytosol] => 1,2-diacylglycerol-LD-SM pool [cytosol] + Pi [cytosol]
   Genes: LPIN1

227. (No6)
   7.8468e-07 prot_O43688 [extracellular] + pmet_HMR_0601 [cytosol] => 1,2-diacylglycerol-LD-SM pool [cytosol] + Pi [cytosol]
   Genes: PLPP2

228. (No7)
   7.8468e-07 prot_Q8NEB5 [extracellular] + pmet_HMR_0601 [cytosol] => 1,2-diacylglycerol-LD-SM pool [cytosol] + Pi [cytosol]
   Genes: PLPP5

229. (No8)
   7.8468e-07 prot_O14495 [extracellular] + pmet_HMR_0601 [cytosol] => 1,2-diacylglycerol-LD-SM pool [cytosol] + Pi [cytosol]
   Genes: PLPP3

230. (No9)
   7.8468e-07 prot_Q5VZY2 [extracellular] + pmet_HMR_0601 [cytosol] => 1,2-diacylglycerol-LD-SM pool [cytosol] + Pi [cytosol]
   Genes: PLPP4

231. (No2)
   1.4172e-07 prot_Q9NRZ5 [extracellular] + pmet_HMR_0593 [cytosol] => CoA [cytosol] + phosphatidate-LD-SM pool [cytosol]
   Genes: AGPAT4

232. (No3)
   1.4172e-07 prot_Q6ZWT7 [extracellular] + pmet_HMR_0593 [cytosol] => CoA [cytosol] + phosphatidate-LD-SM pool [cytosol]
   Genes: MBOAT2

233. (No4)
   1.4172e-07 prot_Q9NUQ2 [extracellular] + pmet_HMR_0593 [cytosol] => CoA [cytosol] + phosphatidate-LD-SM pool [cytosol]
   Genes: AGPAT5

234. (No5)
   1.4172e-07 prot_Q9NRZ7 [extracellular] + pmet_HMR_0593 [cytosol] => CoA [cytosol] + phosphatidate-LD-SM pool [cytosol]
   Genes: AGPAT3

235. (No6)
   1.4172e-07 prot_O15120 [extracellular] + pmet_HMR_0593 [cytosol] => CoA [cytosol] + phosphatidate-LD-SM pool [cytosol]
   Genes: AGPAT2

236. (No7)
   1.4172e-07 prot_Q6ZNC8 [extracellular] + pmet_HMR_0593 [cytosol] => CoA [cytosol] + phosphatidate-LD-SM pool [cytosol]
   Genes: MBOAT1

237. (No8)
   1.4172e-07 prot_Q6UWP7 [extracellular] + pmet_HMR_0593 [cytosol] => CoA [cytosol] + phosphatidate-LD-SM pool [cytosol]
   Genes: LCLAT1

238. (No9)
   1.4172e-07 prot_Q99943 [extracellular] + pmet_HMR_0593 [cytosol] => CoA [cytosol] + phosphatidate-LD-SM pool [cytosol]
   Genes: AGPAT1

239. (arm)
   1-acylglycerol-3P-bile-PC pool + acyl-CoA-bile-PC pool => pmet_HMR_0594  (cytosol)
   Genes: ABHD5 or AGPAT4 or MBOAT2 or AGPAT5 or AGPAT3 or AGPAT2 or MBOAT1 or LCLAT1 or AGPAT1

240. (No1)
   1.4172e-07 prot_Q8WTS1 [extracellular] + pmet_HMR_0594 [cytosol] => CoA [cytosol] + phosphatidate-bile-PC pool [cytosol]
   Genes: ABHD5

241. (arm)
   H2O + phosphatidate-bile-PC pool => pmet_HMR_0602  (cytosol)
   Genes: PLPP1 or LPIN2 or PLPPR2 or LPIN3 or LPIN1 or PLPP2 or PLPP5 or PLPP3 or PLPP4

242. (No1)
   7.8468e-07 prot_O14494 [extracellular] + pmet_HMR_0602 [cytosol] => 1,2-diacylglycerol-bile-PC pool [cytosol] + Pi [cytosol]
   Genes: PLPP1

243. (No2)
   7.8468e-07 prot_Q92539 [extracellular] + pmet_HMR_0602 [cytosol] => 1,2-diacylglycerol-bile-PC pool [cytosol] + Pi [cytosol]
   Genes: LPIN2

244. (No3)
   7.8468e-07 prot_Q96GM1 [extracellular] + pmet_HMR_0602 [cytosol] => 1,2-diacylglycerol-bile-PC pool [cytosol] + Pi [cytosol]
   Genes: PLPPR2

245. (No4)
   7.8468e-07 prot_Q9BQK8 [extracellular] + pmet_HMR_0602 [cytosol] => 1,2-diacylglycerol-bile-PC pool [cytosol] + Pi [cytosol]
   Genes: LPIN3

246. (No5)
   7.8468e-07 prot_Q14693 [extracellular] + pmet_HMR_0602 [cytosol] => 1,2-diacylglycerol-bile-PC pool [cytosol] + Pi [cytosol]
   Genes: LPIN1

247. (No6)
   7.8468e-07 prot_O43688 [extracellular] + pmet_HMR_0602 [cytosol] => 1,2-diacylglycerol-bile-PC pool [cytosol] + Pi [cytosol]
   Genes: PLPP2

248. (No7)
   7.8468e-07 prot_Q8NEB5 [extracellular] + pmet_HMR_0602 [cytosol] => 1,2-diacylglycerol-bile-PC pool [cytosol] + Pi [cytosol]
   Genes: PLPP5

249. (No8)
   7.8468e-07 prot_O14495 [extracellular] + pmet_HMR_0602 [cytosol] => 1,2-diacylglycerol-bile-PC pool [cytosol] + Pi [cytosol]
   Genes: PLPP3

250. (No9)
   7.8468e-07 prot_Q5VZY2 [extracellular] + pmet_HMR_0602 [cytosol] => 1,2-diacylglycerol-bile-PC pool [cytosol] + Pi [cytosol]
   Genes: PLPP4

251. (No2)
   1.4172e-07 prot_Q9NRZ5 [extracellular] + pmet_HMR_0594 [cytosol] => CoA [cytosol] + phosphatidate-bile-PC pool [cytosol]
   Genes: AGPAT4

252. (No3)
   1.4172e-07 prot_Q6ZWT7 [extracellular] + pmet_HMR_0594 [cytosol] => CoA [cytosol] + phosphatidate-bile-PC pool [cytosol]
   Genes: MBOAT2

253. (No4)
   1.4172e-07 prot_Q9NUQ2 [extracellular] + pmet_HMR_0594 [cytosol] => CoA [cytosol] + phosphatidate-bile-PC pool [cytosol]
   Genes: AGPAT5

254. (No5)
   1.4172e-07 prot_Q9NRZ7 [extracellular] + pmet_HMR_0594 [cytosol] => CoA [cytosol] + phosphatidate-bile-PC pool [cytosol]
   Genes: AGPAT3

255. (No6)
   1.4172e-07 prot_O15120 [extracellular] + pmet_HMR_0594 [cytosol] => CoA [cytosol] + phosphatidate-bile-PC pool [cytosol]
   Genes: AGPAT2

256. (No7)
   1.4172e-07 prot_Q6ZNC8 [extracellular] + pmet_HMR_0594 [cytosol] => CoA [cytosol] + phosphatidate-bile-PC pool [cytosol]
   Genes: MBOAT1

257. (No8)
   1.4172e-07 prot_Q6UWP7 [extracellular] + pmet_HMR_0594 [cytosol] => CoA [cytosol] + phosphatidate-bile-PC pool [cytosol]
   Genes: LCLAT1

258. (No9)
   1.4172e-07 prot_Q99943 [extracellular] + pmet_HMR_0594 [cytosol] => CoA [cytosol] + phosphatidate-bile-PC pool [cytosol]
   Genes: AGPAT1

259. (No1)
   CDP-diacylglycerol-LD-PI pool [endoplasmic reticulum] + inositol [endoplasmic reticulum] + 2.0425e-05 prot_O14735 [extracellular] => CMP [endoplasmic reticulum] + H+ [endoplasmic reticulum] + PI pool [endoplasmic reticulum]
   Genes: CDIPT

260. (No1)
   acylglycerone-phosphate [peroxisome] + hexadecanol [peroxisome] + 2.8935e-08 prot_O00116 [extracellular] => alkyl-glycerone-3-phosphate [peroxisome] + palmitate [peroxisome]
   Genes: AGPS

261. (No1)
   ATP + glycerone + 6.0518e-05 prot_Q3LXA3 => ADP + DHAP + H+  (extracellular)
   Genes: TKFC

262. (arm)
   H2O + PC-LD pool => pmet_HMR_8523  (Golgi apparatus)
   Genes: PLD1 or PLD3 or PLD2

263. (No1)
   0.00029869 prot_Q13393 [extracellular] + pmet_HMR_8523 [Golgi apparatus] => choline [Golgi apparatus] + phosphatidate-LD-PC pool [Golgi apparatus]
   Genes: PLD1

264. (No2)
   0.00029869 prot_Q8IV08 [extracellular] + pmet_HMR_8523 [Golgi apparatus] => choline [Golgi apparatus] + phosphatidate-LD-PC pool [Golgi apparatus]
   Genes: PLD3

265. (No3)
   0.00029869 prot_O14939 [extracellular] + pmet_HMR_8523 [Golgi apparatus] => choline [Golgi apparatus] + phosphatidate-LD-PC pool [Golgi apparatus]
   Genes: PLD2

266. Phosphatidylethanolamine N-Methyltransferase (No1)
   PE-LD pool [endoplasmic reticulum] + 3 SAM [endoplasmic reticulum] + 9.7012e-06 prot_Q9UBM1 [extracellular] => 3 H+ [endoplasmic reticulum] + PC-LD pool [endoplasmic reticulum] + 3 SAH [endoplasmic reticulum]
   Genes: PEMT

267. (arm)
   H2O + PC-LD pool => pmet_HMR_8525  (endoplasmic reticulum)
   Genes: PLD1 or PLD3 or PLD2

268. (No1)
   0.00029869 prot_Q13393 [extracellular] + pmet_HMR_8525 [endoplasmic reticulum] => choline [endoplasmic reticulum] + phosphatidate-LD-PC pool [endoplasmic reticulum]
   Genes: PLD1

269. (No2)
   0.00029869 prot_Q8IV08 [extracellular] + pmet_HMR_8525 [endoplasmic reticulum] => choline [endoplasmic reticulum] + phosphatidate-LD-PC pool [endoplasmic reticulum]
   Genes: PLD3

270. (No3)
   0.00029869 prot_O14939 [extracellular] + pmet_HMR_8525 [endoplasmic reticulum] => choline [endoplasmic reticulum] + phosphatidate-LD-PC pool [endoplasmic reticulum]
   Genes: PLD2

271. Phosphatidylserine Decarboxylase (No1)
   H+ [mitochondria] + PS-LD pool [mitochondria] + 0.0052083 prot_Q9UG56 [extracellular] => CO2 [mitochondria] + PE-LD pool [mitochondria]
   Genes: PISD

272. Phosphatidylethanolamine N-Methyltransferase (No1)
   PE-LD pool [mitochondria] + 3 SAM [mitochondria] + 9.7012e-06 prot_Q9UBM1 [extracellular] => 3 H+ [mitochondria] + 3 SAH [mitochondria] + PC-LD pool [mitochondria]
   Genes: PEMT

273. Choline Phosphatase (No1)
   H2O [mitochondria] + PC-LD pool [mitochondria] + 0.00029869 prot_Q13393 [extracellular] => choline [mitochondria] + H+ [mitochondria] + phosphatidate-LD-TAG pool [mitochondria]
   Genes: PLD1

274. Alcohol Dehydrogenase (NADP+) (No1)
   alkyl-glycerone-3-phosphate [cytosol] + H+ [cytosol] + NADPH [cytosol] + 4.2735e-05 prot_P14550 [extracellular] => NADP+ [cytosol] + 1-Alkyl-Sn-Glycerol 3-Phosphate [cytosol]
   Genes: AKR1A1

275. Formation of O-Arachidonoyl Ethanolamine (arm)
   H2O + 1-Arachidonoyl-Sn-Glycero-3-Phosphoethanolamine => pmet_ARACHETH  (extracellular)
   Genes: PLD1 or PLD2

276. Formation of O-Arachidonoyl Ethanolamine (No1)
   0.00029869 prot_Q13393 + pmet_ARACHETH => H+ + phosphatidate-LD-TAG pool + O-Arachidonoyl Ethanolamine  (extracellular)
   Genes: PLD1

277. Formation of O-Arachidonoyl Ethanolamine (No2)
   0.00029869 prot_O14939 + pmet_ARACHETH => H+ + phosphatidate-LD-TAG pool + O-Arachidonoyl Ethanolamine  (extracellular)
   Genes: PLD2

278. Formation of C12:0-Ethanolamide (arm)
   H2O + 1-Didecanoylglycerophosphoethanolamine (C12:0 Pe) => pmet_DIDECAETH  (extracellular)
   Genes: PLD1 or PLD2

279. Formation of C12:0-Ethanolamide (No1)
   0.00029869 prot_Q13393 + pmet_DIDECAETH => phosphatidate-LD-TAG pool + C12:0-Ethanolamide, Didecanoyl Ethanolamide  (extracellular)
   Genes: PLD1

280. Formation of C12:0-Ethanolamide (No2)
   0.00029869 prot_O14939 + pmet_DIDECAETH => phosphatidate-LD-TAG pool + C12:0-Ethanolamide, Didecanoyl Ethanolamide  (extracellular)
   Genes: PLD2

281. Formation of Dihomo-Gamma-Linolenoyl Ethanolamide (arm)
   H2O + 1-Dihomo-Linolenoylglycerophosphoethanolamine (20:3, Delta 8, 11, 14) => pmet_DIHOLINETH  (extracellular)
   Genes: PLD1 or PLD2

282. Formation of Dihomo-Gamma-Linolenoyl Ethanolamide (No1)
   0.00029869 prot_Q13393 + pmet_DIHOLINETH => phosphatidate-LD-TAG pool + Dihomo-Gamma-Linolenoyl Ethanolamide  (extracellular)
   Genes: PLD1

283. Formation of Dihomo-Gamma-Linolenoyl Ethanolamide (No2)
   0.00029869 prot_O14939 + pmet_DIHOLINETH => phosphatidate-LD-TAG pool + Dihomo-Gamma-Linolenoyl Ethanolamide  (extracellular)
   Genes: PLD2

284. Formation of Docosahexaenoyl Ethanolamide (arm)
   H2O + 1-Docosahexenoylglyceroethanolamine (Delta 4, 7, 10, 13, 16, 19), Lpe (22:6) => pmet_DOCOHEXETHc  (extracellular)
   Genes: PLD1 or PLD2

285. Formation of Docosahexaenoyl Ethanolamide (No1)
   0.00029869 prot_Q13393 + pmet_DOCOHEXETHc => phosphatidate-LD-TAG pool + Docosahexaenoyl Ethanolamide  (extracellular)
   Genes: PLD1

286. Formation of Docosahexaenoyl Ethanolamide (No2)
   0.00029869 prot_O14939 + pmet_DOCOHEXETHc => phosphatidate-LD-TAG pool + Docosahexaenoyl Ethanolamide  (extracellular)
   Genes: PLD2

287. Formation of Docosatetraenoyl Ethanolamide (22:4, Delta 7, 10, 13, 16) (arm)
   H2O + 1-Docosatetraenoyglycerophosphoethanolamine (22:4, Delta 7, 10, 13, 16) => pmet_DOCTETETH  (extracellular)
   Genes: PLD1 or PLD2

288. Formation of Docosatetraenoyl Ethanolamide (22:4, Delta 7, 10, 13, 16) (No1)
   0.00029869 prot_Q13393 + pmet_DOCTETETH => phosphatidate-LD-TAG pool + Docosatetraenoyl Ethanolamide (22:4, Delta 7, 10, 13, 16)  (extracellular)
   Genes: PLD1

289. Formation of Docosatetraenoyl Ethanolamide (22:4, Delta 7, 10, 13, 16) (No2)
   0.00029869 prot_O14939 + pmet_DOCTETETH => phosphatidate-LD-TAG pool + Docosatetraenoyl Ethanolamide (22:4, Delta 7, 10, 13, 16)  (extracellular)
   Genes: PLD2

290. Formation of Heptadecanoyl Thanolamide (C17:0) (arm)
   H2O + 1-Pentadecanoylglycerophosphoethanolamine (C15:0 Pe) => pmet_HEPDECETH  (extracellular)
   Genes: PLD1 or PLD2

291. Formation of Heptadecanoyl Thanolamide (C17:0) (No1)
   0.00029869 prot_Q13393 + pmet_HEPDECETH => phosphatidate-LD-TAG pool + Heptadecanoyl Thanolamide (C17:0)  (extracellular)
   Genes: PLD1

292. Formation of Heptadecanoyl Thanolamide (C17:0) (No2)
   0.00029869 prot_O14939 + pmet_HEPDECETH => phosphatidate-LD-TAG pool + Heptadecanoyl Thanolamide (C17:0)  (extracellular)
   Genes: PLD2

293. Formation of C16:1-Ethanolamide (arm)
   H2O + 1-Hexadecenoylglycerophosphoethanolamine (C16:1 Pe, Delta 9) => pmet_HEXDECEETH  (extracellular)
   Genes: PLD1 or PLD2

294. Formation of C16:1-Ethanolamide (No1)
   0.00029869 prot_Q13393 + pmet_HEXDECEETH => phosphatidate-LD-TAG pool + Hexadecenoyl Ethanolamide, C16:1-Ethanolamide (Delta 9)  (extracellular)
   Genes: PLD1

295. Formation of C16:1-Ethanolamide (No2)
   0.00029869 prot_O14939 + pmet_HEXDECEETH => phosphatidate-LD-TAG pool + Hexadecenoyl Ethanolamide, C16:1-Ethanolamide (Delta 9)  (extracellular)
   Genes: PLD2

296. Formation of Oleoyl Ethanolamide (arm)
   H2O + 1-Oleoylglycerophosphoethanolamine (Delta 9) => pmet_OLEETH  (extracellular)
   Genes: PLD1 or PLD2

297. Formation of Oleoyl Ethanolamide (No1)
   0.00029869 prot_Q13393 + pmet_OLEETH => phosphatidate-LD-TAG pool + Oleoyl Ethanolamide  (extracellular)
   Genes: PLD1

298. Formation of Oleoyl Ethanolamide (No2)
   0.00029869 prot_O14939 + pmet_OLEETH => phosphatidate-LD-TAG pool + Oleoyl Ethanolamide  (extracellular)
   Genes: PLD2

299. Formation of Linoleoyl Ethanolamide (arm)
   H2O + 1-Linoleoylglycerophosphoethanolamine (Delta 9,12) => pmet_PELINETH  (extracellular)
   Genes: PLD1 or PLD2

300. Formation of Linoleoyl Ethanolamide (No1)
   0.00029869 prot_Q13393 + pmet_PELINETH => phosphatidate-LD-TAG pool + Linoleoyl Ethanolamide  (extracellular)
   Genes: PLD1

301. Formation of Linoleoyl Ethanolamide (No2)
   0.00029869 prot_O14939 + pmet_PELINETH => phosphatidate-LD-TAG pool + Linoleoyl Ethanolamide  (extracellular)
   Genes: PLD2

302. Formation of Pentadecanoyl Thanolamide (C15:0) (arm)
   H2O + 1-Pentadecanoylglycerophosphoethanolamine (C15:0 Pe) => pmet_PENDECAETH  (extracellular)
   Genes: PLD1 or PLD2

303. Formation of Pentadecanoyl Thanolamide (C15:0) (No1)
   0.00029869 prot_Q13393 + pmet_PENDECAETH => phosphatidate-LD-TAG pool + Pentadecanoyl Thanolamide (C15:0)  (extracellular)
   Genes: PLD1

304. Formation of Pentadecanoyl Thanolamide (C15:0) (No2)
   0.00029869 prot_O14939 + pmet_PENDECAETH => phosphatidate-LD-TAG pool + Pentadecanoyl Thanolamide (C15:0)  (extracellular)
   Genes: PLD2

305. Formation of Palmitoylethanolamide (arm)
   H2O + 1-Palmitoylglycerophosphoethanolamine => pmet_PEPALM  (extracellular)
   Genes: PLD1 or PLD2

306. Formation of Palmitoylethanolamide (No1)
   0.00029869 prot_Q13393 + pmet_PEPALM => phosphatidate-LD-TAG pool + Palmitoylethanolamide  (extracellular)
   Genes: PLD1

307. Formation of Palmitoylethanolamide (No2)
   0.00029869 prot_O14939 + pmet_PEPALM => phosphatidate-LD-TAG pool + Palmitoylethanolamide  (extracellular)
   Genes: PLD2

308. Formation of Stearoyl Ethanolamide (arm)
   H2O + 1-Stearoylglycerophosphoethanolamine => pmet_STEETH  (extracellular)
   Genes: PLD1 or PLD2

309. Formation of Stearoyl Ethanolamide (No1)
   0.00029869 prot_Q13393 + pmet_STEETH => phosphatidate-LD-TAG pool + Stearoyl Ethanolamide  (extracellular)
   Genes: PLD1

310. Formation of Stearoyl Ethanolamide (No2)
   0.00029869 prot_O14939 + pmet_STEETH => phosphatidate-LD-TAG pool + Stearoyl Ethanolamide  (extracellular)
   Genes: PLD2

311. Formation of C14:0-Ethanolamide (arm)
   H2O + 1-Didecanoylglycerophosphoethanolamine (C12:0 Pe) => pmet_TETDECAETH  (extracellular)
   Genes: PLD1 or PLD2

312. Formation of C14:0-Ethanolamide (No1)
   0.00029869 prot_Q13393 + pmet_TETDECAETH => phosphatidate-LD-TAG pool + C14:0-Ethanolamide, Tetradecanoyl Ethanolamide  (extracellular)
   Genes: PLD1

313. Formation of C14:0-Ethanolamide (No2)
   0.00029869 prot_O14939 + pmet_TETDECAETH => phosphatidate-LD-TAG pool + C14:0-Ethanolamide, Tetradecanoyl Ethanolamide  (extracellular)
   Genes: PLD2

314. Formation of C13:0-Ethanolamide (arm)
   H2O + 1-Tridecanoylglycerophosphoethanolamine (C13:0 Pe) => pmet_TRIDECETH  (extracellular)
   Genes: PLD1 or PLD2

315. Formation of C13:0-Ethanolamide (No1)
   0.00029869 prot_Q13393 + pmet_TRIDECETH => phosphatidate-LD-TAG pool + Tridecanoyl Thanolamide (C13:0)  (extracellular)
   Genes: PLD1

316. Formation of C13:0-Ethanolamide (No2)
   0.00029869 prot_O14939 + pmet_TRIDECETH => phosphatidate-LD-TAG pool + Tridecanoyl Thanolamide (C13:0)  (extracellular)
   Genes: PLD2

317. (No1)
   1-acylglycerol-3P-LD-TG1 pool [cytosol] + NADP+ [cytosol] + 2.0839e-07 prot_P14550 [extracellular] => acylglycerone-phosphate [cytosol] + H+ [cytosol] + NADPH [cytosol]
   Genes: AKR1A1

318. (reversible) (No1)
   acylglycerone-phosphate [cytosol] + H+ [cytosol] + NADPH [cytosol] + 4.2735e-05 prot_P14550 [extracellular] => 1-acylglycerol-3P-LD-TG1 pool [cytosol] + NADP+ [cytosol]
   Genes: AKR1A1

319. (arm)
   2-acetyl-1-alkyl-sn-glycero-3-phosphocholine + H2O => pmet_HMR_7611  (cytosol)
   Genes: PAFAH1B1 or PAFAH1B3 or PAFAH2 or PAFAH1B2

320. (No1)
   pmet_HMR_7611 [cytosol] + 7.5075e-06 prot_P43034 [extracellular] => 1-organyl-2-lyso-sn-glycero-3-phosphocholine [cytosol] + acetate [cytosol] + H+ [cytosol]
   Genes: PAFAH1B1

321. (arm)
   1-organyl-2-lyso-sn-glycero-3-phosphocholine + acetyl-CoA => pmet_HMR_7613  (cytosol)
   Genes: LPCAT2 or LPCAT1

322. (No1)
   0.00038389 prot_Q7L5N7 [extracellular] + pmet_HMR_7613 [cytosol] => 2-acetyl-1-alkyl-sn-glycero-3-phosphocholine [cytosol] + CoA [cytosol]
   Genes: LPCAT2

323. (arm)
   2-acetyl-1-alkyl-sn-glycero-3-phosphocholine + H2O => pmet_HMR_8518  (cytosol)
   Genes: PAFAH1B1 or PAFAH1B3 or PAFAH2 or PAFAH1B2

324. (No1)
   7.5075e-06 prot_P43034 [extracellular] + pmet_HMR_8518 [cytosol] => 1-alkyl-2-lysoglycerol-3-phosphocholine [cytosol] + acetate [cytosol] + H+ [cytosol]
   Genes: PAFAH1B1

325. (arm)
   1-alkyl-2-lysoglycerol-3-phosphocholine + acetyl-CoA => pmet_HMR_8521  (cytosol)
   Genes: LPCAT2 or LPCAT1 or LPCAT4

326. (No1)
   0.00038389 prot_Q7L5N7 [extracellular] + pmet_HMR_8521 [cytosol] => 2-acetyl-1-alkyl-sn-glycero-3-phosphocholine [cytosol] + CoA [cytosol]
   Genes: LPCAT2

327. (No2)
   0.00038389 prot_Q8NF37 [extracellular] + pmet_HMR_8521 [cytosol] => 2-acetyl-1-alkyl-sn-glycero-3-phosphocholine [cytosol] + CoA [cytosol]
   Genes: LPCAT1

328. (No3)
   0.00038389 prot_Q643R3 [extracellular] + pmet_HMR_8521 [cytosol] => 2-acetyl-1-alkyl-sn-glycero-3-phosphocholine [cytosol] + CoA [cytosol]
   Genes: LPCAT4

329. (No2)
   7.5075e-06 prot_Q15102 [extracellular] + pmet_HMR_8518 [cytosol] => 1-alkyl-2-lysoglycerol-3-phosphocholine [cytosol] + acetate [cytosol] + H+ [cytosol]
   Genes: PAFAH1B3

330. (No3)
   7.5075e-06 prot_Q99487 [extracellular] + pmet_HMR_8518 [cytosol] => 1-alkyl-2-lysoglycerol-3-phosphocholine [cytosol] + acetate [cytosol] + H+ [cytosol]
   Genes: PAFAH2

331. (No4)
   7.5075e-06 prot_P68402 [extracellular] + pmet_HMR_8518 [cytosol] => 1-alkyl-2-lysoglycerol-3-phosphocholine [cytosol] + acetate [cytosol] + H+ [cytosol]
   Genes: PAFAH1B2

332. (No2)
   0.00038389 prot_Q8NF37 [extracellular] + pmet_HMR_7613 [cytosol] => 2-acetyl-1-alkyl-sn-glycero-3-phosphocholine [cytosol] + CoA [cytosol]
   Genes: LPCAT1

333. (No2)
   pmet_HMR_7611 [cytosol] + 7.5075e-06 prot_Q15102 [extracellular] => 1-organyl-2-lyso-sn-glycero-3-phosphocholine [cytosol] + acetate [cytosol] + H+ [cytosol]
   Genes: PAFAH1B3

334. (No3)
   pmet_HMR_7611 [cytosol] + 7.5075e-06 prot_Q99487 [extracellular] => 1-organyl-2-lyso-sn-glycero-3-phosphocholine [cytosol] + acetate [cytosol] + H+ [cytosol]
   Genes: PAFAH2

335. (No4)
   pmet_HMR_7611 [cytosol] + 7.5075e-06 prot_P68402 [extracellular] => 1-organyl-2-lyso-sn-glycero-3-phosphocholine [cytosol] + acetate [cytosol] + H+ [cytosol]
   Genes: PAFAH1B2

336. Diacylglycerol Phosphate Kinase (Homo Sapiens) (No1)
   1,2-diacylglycerol-LD-TAG pool [nucleus] + ATP [nucleus] + 1.2077e-05 prot_Q13574 [extracellular] => ADP [nucleus] + H+ [nucleus] + phosphatidate-LD-TAG pool [nucleus]
   Genes: DGKZ

337. Diacylglycerol Phosphate Kinase (Homo Sapiens) (reversible) (No1)
   ADP [nucleus] + H+ [nucleus] + phosphatidate-LD-TAG pool [nucleus] + 1.2077e-05 prot_Q13574 [extracellular] => 1,2-diacylglycerol-LD-TAG pool [nucleus] + ATP [nucleus]
   Genes: DGKZ